Sulfur metabolism in Coprococcus eutactus ATCC 27759
Subsystem of AGORA2 Coprococcus eutactus ATCC 27759, a genome-scale metabolic model of Coprococcus eutactus ATCC 27759, version 2.01. It holds 3 reactions and 5 genes.

1. AMP,sulfite:(FAD) oxidoreductase, EC 1.8.99.2
   AMP + FAD + 2 H+ + Sulfite <=> 5-adenylyl sulfate(2-) + FADH2  (cytosol)
   Genes: 411474.6.peg.1484 and 411474.6.peg.1485

2. Sulfate adenyltransferase, EC 2.7.7.4
   ATP + GTP + H2O + sulfate => 5-adenylyl sulfate(2-) + GDP + phosphate + Diphosphate  (cytosol)
   Genes: 411474.6.peg.1482 and 411474.6.peg.1483

3. Thioredoxin reductase (EC 1.8.1.9)
   H+ + NADPH + Oxidized thioredoxin <=> NADP+ + Reduced thioredoxin  (cytosol)
   Genes: 411474.6.peg.1466